One subsystem of Clostridium sp. SS2/1 (cgj-tang/MAMBO_MCMC_run), a genome-scale metabolic model of Clostridium sp. SS2/1: 6 reactions and 4 genes.
The model file names no subsystems; reactions are grouped by the subsystem or pathway that their identifiers have in BiGG, VMH, KEGG or MetaCyc, so a group may be only a fragment of its pathway.

- ATP [cytosol] + calcium(2+) [extracellular] + H2O [cytosol] → ADP [cytosol] + calcium(2+) [cytosol] + H+ [cytosol] + phosphate [cytosol]. calcium transport via ABC system (EC 3.6.3, 3.6.3.8), no gene assigned.
- (S)-lactate + Ubiquinone-8 → pyruvate + Ubiquinol-8 in the cytosol. L-Lactate dehydrogenase (ubiquinone) (EC 1.1.2.3), encoded by 0000000.0.peg.593 [g431] or 0000000.0.peg.821 [g432].
- (S)-lactate + Menaquinone 8 → Menaquinol 8 + pyruvate in the cytosol. L-Lactate dehydrogenase (menaquinone) (EC 1.1.2.3), encoded by 0000000.0.peg.593 [g431] or 0000000.0.peg.821 [g432].
- FADH2 + Ubiquinone-8 ⇌ FAD + Ubiquinol-8 in the cytosol. succinate dehyrdogenase (EC 1.3.99.1), encoded by 0000000.0.peg.1632 [g283] and 0000000.0.peg.1633 [g284].
- Fumarate + Ubiquinol-8 → Ubiquinone-8 + Succinate in the cytosol. fumarate reductase (EC 1.3.99.1), no gene assigned.
- Ubiquinone-8 + Succinate → Fumarate + Ubiquinol-8 in the cytosol. succinate dehydrogenase (irreversible) (EC 1.3.5.2), encoded by 0000000.0.peg.1632 [g283] and 0000000.0.peg.1633 [g284].

Genes: 0000000.0.peg.593, 0000000.0.peg.821, 0000000.0.peg.1632, 0000000.0.peg.1633

Subsystem: Oxidative Phosphorylation